Biosynthesis of vancomycin group antibiotics in Parachlamydia acanthamoebae (strain UV7)
Subsystem of Path2Models BMID000000141806, a genome-scale metabolic model of Parachlamydia acanthamoebae (strain UV7). It holds 1 reaction and 1 gene.
The model assigns no subsystems; reactions are grouped by the KEGG pathway of their KEGG reaction, so a group may be only a fragment of its pathway. Arrows are two-way because the pipeline did not curate directions.

1. dTDPglucose 4,6-hydro-lyase (MNXR5009_i), EC 4.2.1.46
   H2O + dTDP-4-dehydro-6-deoxy-alpha-D-glucose <-> dTDP-alpha-D-glucose  (intracellular)
   Genes: PUV_04640